2702.519 (emmamglass/bacterialvaginosis_interactions): Reactions with no subsystem
Organism: Gardnerella vaginalis
88 reactions and 39 genes.
The model names genes by KEGG entries, such as pcay:FRD00_28285. These are probably homologs, not this organism's own genes.

reaction | equation | compartment | EC | gene rule | PMID
rxn26310_c: Pled | 2 GTP ⇌ cdiGMP + 2 PPi + 2 H+ | cytosol | 2.7.7.65 | pcay:FRD00_28285 or mbu:Mbur_1899 or dto:TOL2_C38020 or cap:CLDAP_13880 or bmx:BMS_2753 | -
rxn03372_c: ATP:adenylylsulfate 3'-phosphotransferase | Adenylylselenate + ATP ⇌ 3'-Phosphoadenylylselenate + ADP + H+ | cytosol | 2.7.1.25 | gak:X907_0578 or azt:TSH58p_03810 or rpd:RPD_1153 or pmob:HG718_01310 or rpe:RPE_1761 or abq:ABAZ39_06030 | -
rxn34708_c: biotin carboxylase | H2CO3 + Holo-[carboxylase] + ATP ⇌ Carboxybiotin-carboxyl-carrier protein + ADP + Phosphate + H+ | cytosol | 6.3.4.14 | gvg:HMPREF0421_21230 | -
rxn31476_c: R05617_c | 14 Farnesylfarnesylgeraniol + 37 1-4-Dihydroxy-2-naphthoate ⇌ 47 2dmmq7 + 27 CO2 + 14 PPi + 135 H+ | cytosol | - | gvh:HMPREF9231_0993 | -
rxn16221_c: CTP:tRNA cytidylyltransferase | CTP + tRNA with a 3' cytidine ⇌ tRNA with a 3' CC + PPi + H+ | cytosol | 2.7.7.72 | scd:Spica_1403 | -
rxn16223_c: ATP:tRNA adenylyltransferase | tRNA with a 3' CC + ATP ⇌ tRNA with a 3' CCA end + PPi + H+ | cytosol | 2.7.7.72 | scd:Spica_1403 | -
rxn33241_c: O3-Acetyl-L-serine acetate-lyase (adding hydrogen sulfide) | H2S2O3 + O-Acetyl-L-serine + trdrd ⇌ Acetate + Sulfite + H+ + L-Cysteine + trdox | cytosol | 2.5.1.47, 2.5.1.49 | gvg:HMPREF0421_21031 or pfla:Pflav_073950 | -
rxn00265_c: Citrate Oxaloacetate-Lyase (Forming Acetate From The Pro-S Carboxymethyl Group Of Citrate) | Citrate ⇌ Acetate + Oxaloacetate | cytosol | 4.1.3.6 | - | -
rxn05256_c: Amp,Sulfite:Thioredoxin-Disulfide Oxidoreductase(Adenosine-5'-Phosphosulfate-Forming) | APS + trdrd ⇌ AMP + H+ + Sulfite + trdox | cytosol | 1.8.4.10 | - | -
rxn31408_c: Hydrogen Sulfide Nadp Oxidoreductase | 3 H2O + NADP + H2S ⇌ NADPH + 5 H+ + Sulfite | cytosol | - | - | -
protein_rxn: Protein biosynthesis | 0.05 L-Histidine + 0.05 L-Tryptophan + 0.5 L-Alanine + 0.25 L-Arginine + 0.5 L-Asparagine + 0.5 L-Aspartate + 0.05 L-Cysteine + 0.25 L-Glutamine + 0.5 L-Glutamate + 0.5 Glycine + 0.5 L-Isoleucine + 0.5 L-Leucine + 0.5 L-Lysine + 0.25 L-Methionine + 0.5 L-Phenylalanine + 0.25 L-Proline + 0.5 L-Serine + 0.5 L-Threonine + 0.25 L-Tyrosine + 0.5 L-Valine + H2O + 20 ATP → Protein biosynthesis + 20 ADP + 20 Phosphate | cytosol | - | - | -
biomass_GmPos: Biomass Reaction | 0.4 Protein biosynthesis + 0.15 RNA transcription + 0.05 DNA replication + 0.05 Lipid + 0.2 Cell Wall polymer + 0.2 Cofactor Pool + 20 H2O + 20 ATP → Biomass + 20 ADP + 20 Phosphate | cytosol | - | - | -
rxn31228_c: Alpha-Amylase, Amy3, Putative / 1,4-Alpha-D-Glucan Glucanohydrolase, Putative | Starch ⇌ Dextrin | cytosol | 3.2.1.1 | gvg:HMPREF0421_20579 or gvg:HMPREF0421_20243 | -
rxn06522_c: Monocarboxylic acid amide amidohydrolase | Monocarboxylic acid amide + H2O ⇌ Carboxylic acid + NH3 | cytosol | 3.5.1.4 | lagg:B0E33_10030 or vei:Veis_0353 | -
rxn32425_c: Cyanoglycoside glucohydrolase | Cyanoglycoside + H2O ⇌ Cyanohydrin + D-Glucose | cytosol | 3.2.1.21 | now:GBF35_11770 | -
rxn29965_c: B-Galactosidase | Galactose + D-Glucose → LACT + H2O | cytosol | 3.2.1.108, 3.2.1.23 | nao:Y958_30200 | -
rxn03264_c: Atp:L-Selenomethione S-Adenosyltransferase | Selenomethionine + H2O + ATP ⇌ Se-Adenosylselenomethionine + Phosphate + PPi + H+ | cytosol | 2.5.1.6 | gvh:HMPREF9231_0802 | -
rxn03378_c: Se-Adenosylselenohomocysteine hydrolase | Se-Adenosylselenohomocysteine + H2O ⇌ Selenohomocysteine + Adenosine | cytosol | 3.3.1.1 | gvh:HMPREF9231_1173 | -
rxn06485_c: tRNA-guanine:queuine tRNA-ribosyltransferase | Base Q + tRNA guanine ⇌ tRNA queuine + Guanine | cytosol | 2.4.2.29 | gvh:HMPREF9231_0066 | -
rxn02875_c: N-Acetylmuramoyl-Ala amidohydrolase | N-Acetylmuramoyl-Ala + H2O ⇌ N-Acetyl-D-muramoate + L-Alanine | cytosol | 3.5.1.28 | cth:Cthe_0605 or lpar:FAM21731_01288 or aft:BBF96_05200 or aur:HMPREF9243_1865 | -
rxn30241_c: aminopeptidase (ala-gln) | L-ala-L-gln + H2O ⇌ L-Alanine + L-Glutamine | cytosol | - | - | -
rxn30240_c: aminopeptidase (ala-leu) | L-ala-L-leu + H2O ⇌ L-Alanine + L-Leucine | cytosol | - | - | -
rxn30247_c: aminopeptidase (met-ala) | L-met-L-ala + H2O ⇌ L-Alanine + L-Methionine | cytosol | - | - | -
rxn30239_c: aminopeptidase (ala-his) | L-ala-L-his + H2O ⇌ L-Alanine + L-Histidine | cytosol | - | - | -
rxn11258_c: para-aminobenzoate synthetase component II | L-Glutamine + Chorismate → ABEE + Pyruvate + L-Glutamate + H+ | cytosol | - | - | -
rxn34626_c: (S)-2-Acetolactate pyruvate-lyase (carboxylating) | 2-Hydroxyethyl-ThPP + Pyruvate ⇌ (2S)-2-hydroxy-2-methyl-3-oxobutanoate + TPP | cytosol | 2.2.1.6 | gvh:HMPREF9231_0674 | -
rxn31792_c: (S)-2-Aceto-2-hydroxybutanoate pyruvate-lyase (carboxylating) | 2-Oxobutyrate + 2-Hydroxyethyl-ThPP ⇌ 2-Aceto-2-hydroxybutanoate + TPP | cytosol | 2.2.1.6 | gvh:HMPREF9231_0674 | -
rxn33391_c: 2-Acetolactate pyruvate-lyase (carboxylating) | Pyruvate + 2-Hydroxyethyl-ThPP ⇌ TPP + ALCTT | cytosol | 2.2.1.6 | gvh:HMPREF9231_0674 | -
rxn10878_c: Pyruvate Oxidase (2) | H2O + 1.5 O2 + Phosphate + Pyruvate + H+ ⇌ CO2 + 2 H2O2 + Acetylphosphate | cytosol | - | - | -
rxn30091_c: Ornithine Aminotransferase | 2,5-Diaminopentanoate + 2-Oxoglutarate ⇌ L-Glutamate + L-Glutamate5-semialdehyde | cytosol | - | - | -
cofactor_rxn: Cofactor Pool | 0.005 BIOT + 0.005 PAN + 0.005 Pyridoxol + 0.005 Folate + 0.005 Nicotinamide + 0.005 ABEE + 0.005 Riboflavin + 0.005 Thiamin + 0.005 Co2+ + 0.005 Mn2+ + 0.005 Mg + 0.005 Na+ + 0.005 Ca2+ + 0.005 Fe2+ + 0.005 K+ + 0.005 Cl- + 0.005 Acetyl-CoA + 0.0005 CoA + 0.0005 FAD + 0.005 NAD + 0.005 NADH + 0.005 NADP + 0.005 NADPH + 0.005 ATP + 0.005 ADP + 0.5 Phosphate + 0.005 PPi + 0.005 GTP + 0.005 GDP → Cofactor Pool | cytosol | - | - | -
rxn15882_c: ATP:N-acetyl-D-glucosamine 1-phosphotransferase | ATP + N-Acetyl-beta-D-glucosamine ⇌ 2-acetamido-2-deoxy-1-O-phosphonato-alpha-D-glucopyranose + ADP + H+ | cytosol | 2.7.1.162 | mro:MROS_1678 | -
rxn32605_c: dTDPglucose 4-epimerase | dTDPglucose ⇌ dTDP-galactose | cytosol | 5.1.3.2 | gva:HMPREF0424_1119 | -
rxn21936_c: Os03g0599800 protein | UDP-L-arabinofuranose ⇌ UDP-L-arabinose | cytosol | 5.4.99.30 | lacy:A4V08_23345 or gva:HMPREF0424_1179 | -
rxn33497_c: Fructokinase | ATP + D-Fructose ⇌ ADP + H+ + D-fructose-6-phosphate | cytosol | 2.7.1.1, 2.7.1.4 | gvh:HMPREF9231_0350 | -
rxn09460_c: Myristicoyl-CoA desaturase (n-C14:0CoA -> n-C14:1CoA) | Myristoyl-CoA + NADPH + O2 + 2 H+ ⇌ Tetradecenoyl-CoA + 2 H2O + NADP | cytosol | - | - | -
rxn09471_c: Fatty acid oxidation (double bond on odd num. carbon), peroxisomal | 6 H2O + 6 NAD + 5 O2 + 6 CoA + Tetradecenoyl-CoA ⇌ 6 NADH + 7 Acetyl-CoA + 5 H2O2 + 7 H+ | cytosol | - | - | -
rxn09463_c: fatty acid oxidation (tetradecansoyl-CoA), peroxisomal | 3 H2O + 3 NAD + 3 O2 + 3 CoA + Lignoceroyl-CoA ⇌ 3 NADH + 3 Acetyl-CoA + 3 H2O2 + 3 H+ + strcoa | cytosol | - | - | -
rxn13847_c: Threonine dehydrogenase | Acetyl-CoA + Glycine + H2 → CoA + L-Threonine | cytosol | - | - | -
rxn23024_c: Pyridoxal 5'-Phosphate Synthase (Glutamine Hydrolyzing) | NH3 + ribose-5-phosphate + Glyceraldehyde3-phosphate → Pyridoxal phosphate + 4 H2O + Phosphate + H+ | cytosol | 4.3.3.6 | - | -
rxn39069_c: Decaprenyl diphosphate synthase | 7 Isopentenyldiphosphate + Farnesyldiphosphate ⇌ (E,E,E,E,E,E,E,Z,Z) Decaprenyl diphosphate + 7 PPi + 7 H+ | cytosol | - | - | -
rxn30323_c: undecaprenyl-diphosphate synthase | (E,E,E,E,E,E,E,Z,Z) Decaprenyl diphosphate + Isopentenyldiphosphate ⇌ PPi + H+ + Bactoprenyl diphosphate | cytosol | - | - | -
rxn00339_c: L-Aspartate:ammonia ligase (ADP-forming) | ATP + NH3 + L-Aspartate → L-Asparagine + ADP + Phosphate + H+ | cytosol | 6.3.1.4 | - | -
rxn09446_c: fatty-acid--CoA ligase (n-C24:0), peroxisomal | tetracosanoate + ATP + CoA → Lignoceroyl-CoA + PPi + AMP + H+ | cytosol | - | - | -
rxn15721_c: R08125 | H2O + Fructoselysine 6-phosphate ⇌ L-Lysine + 6-O-phosphonato-alpha-D-glucopyranose | cytosol | 3.5.-.- | - | -
rxn35355_c: Glucose 6-Phosphate Dehydrogenase (G6P-A) | NADP + 6-O-phosphonato-alpha-D-glucopyranose ⇌ NADPH + H+ + 6-phospho-D-glucono-1-5-lactone | cytosol | 1.1.1.49 | gvg:HMPREF0421_21326 | -
rxn15063_c: CTP:D-fructose-6-phosphate 1-phosphotransferase | CTP + 6-O-phosphonato-beta-D-fructofuranose ⇌ 1,6-di-O-phosphonato-beta-D-fructofuranose + H+ + CDP | cytosol | 2.7.1.11 | - | -
rxn15065_c: UTP:D-fructose-6-phosphate 1-phosphotransferase | UTP + 6-O-phosphonato-beta-D-fructofuranose ⇌ UDP + H+ + 1,6-di-O-phosphonato-beta-D-fructofuranose | cytosol | 2.7.1.11 | - | -
rxn11987_c: Hydrogen-sulfide:ferredoxin oxidoreductase | 3 H2O + Selenide + 6 Oxidizedferredoxin ⇌ 7 H+ + Selenite + 6 Reducedferredoxin | cytosol | 1.8.7.1 | - | -
rxn06418_c: Hydrogen selenide:NADP+ oxidoreductase | 3 H2O + 3 NADPH + Selenide ⇌ 3 NADP + 10 H+ + Selenite | cytosol | 1.8.1.2 | - | -
teichoicacid_rxn: Teichoic acid biosynthesis | N-Acetyl-beta-D-mannosaminyl-1,4-N-acetyl-D- glucosaminyldiphosphoundecaprenol + CDPglycerol → Teichoic acid + CMP | cytosol | - | - | -
GmPos_cellwall: Gram positive cell wall biosynthesis | 1.5 generic peptidoglycan (mass) + 0.05 Teichoic acid → Cell Wall polymer | cytosol | - | - | -
rxn09532_c: acyl carrier protein synthase, mitochondrial | H2O + CoA → Adenosine 3-5-bisphosphate + 2 H+ + Phosphopantetheine | cytosol | - | - | -
rxn32810_c: 3'(2'),5'-BISPHOSPHATE-NUCLEOTIDASE-RXN | Adenosine 3-5-bisphosphate + H2O → Phosphate + AMP | cytosol | 3.1.3.7 | dal:Dalk_2742 or gvg:HMPREF0421_20492 or kst:KSMBR1_2007 | -
rxn08202_c: CDP-Diacylglycerol pyrophostatase (n-C16:0) | CDP-1,2-dihexadecanoylglycerol + H2O ⇌ 1,2-dihexadecanoyl-sn-glycerol 3-phosphate + CMP + H+ | cytosol | 3.6.1.26 | - | -
rxn09126_c: Phospholipase A1 (phosphatidate, n-C16:0) (periplasm) | H2O + 1,2-dihexadecanoyl-sn-glycerol 3-phosphate ⇌ 2-hexadecanoyl-sn-glycerol 3-phosphate + H+ + Palmitate | cytosol | 3.1.1.32 | - | -
rxn08820_c: Lysophospholipase L2 (2-acylglycerophosphotidate, n-C16:0) | H2O + 2-hexadecanoyl-sn-glycerol 3-phosphate ⇌ 2 H+ + Glycerol-3-phosphate + Palmitate | cytosol | 3.1.1.5 | - | -
rxn10203_c: myristoyl-glycerol-3-phosphate O-acyltransferase | Glycerol-3-phosphate + Myristoyl-CoA ⇌ 1-tetradecanoyl-sn-glycerol 3-phosphate + CoA | cytosol | 2.3.1.15 | - | -
rxn10212_c: myristoyl-1-acylglycerol-3-phosphate O-acyltransferase | H+ + Myristoyl-CoA + 1-tetradecanoyl-sn-glycerol 3-phosphate ⇌ CoA + 1,2-ditetradecanoyl-sn-glycerol 3-phosphate | cytosol | 2.3.1.51 | - | -
rxn08200_c: CDP-Diacylglycerol pyrophostatase (n-C14:0) | CDP-1,2-ditetradecanoylglycerol + H2O ⇌ 1,2-ditetradecanoyl-sn-glycerol 3-phosphate + CMP + H+ | cytosol | 3.6.1.26 | - | -
rxn08295_c: diacylglycerol kinase (n-C14:0) | ATP + 1,2-Diacyl-sn-glycerol ditetradecanoyl ⇌ ADP + 1,2-ditetradecanoyl-sn-glycerol 3-phosphate | cytosol | 2.7.1.107 | - | -
rxn09109_c: Phosphatidylglycerol synthase (n-C14:0) | CDP-1,2-ditetradecanoylglycerol + Glycerol-3-phosphate ⇌ Phosphatidylglycerophosphate ditetradecanoyl + CMP | cytosol | 2.7.8.5 | - | -
lipid_rxn: Lipid composition | 0.005 Phosphatidylglycerophosphate dihexadecanoyl + 0.005 Phosphatidylglycerol dioctadecanoyl + 0.005 Diglucosyl-1,2 dipalmitoylglycerol + 0.005 Phosphatidylglycerophosphate ditetradecanoyl + 0.005 Diglucosyl-1,2 dimyristoylglycerol + 0.005 Monoglucosyl-1,2 dipalmitoylglycerol + 0.005 Monoglucosyl-1,2 dimyristoylglycerol → Lipid | cytosol | - | - | -
rxn09111_c: Phosphatidylglycerol synthase (n-C16:0) | Glycerol-3-phosphate + CDP-1,2-dihexadecanoylglycerol ⇌ CMP + Phosphatidylglycerophosphate dihexadecanoyl | cytosol | 2.7.8.5 | - | -
rxn34879_c: diacylglycerol kinase (n-C16:0) | 1,2-Diacyl-sn-glycerol dihexadecanoyl + ATP ⇌ ADP + 1,2-dihexadecanoyl-sn-glycerol 3-phosphate | cytosol | 2.7.1.107 | - | -
rxn41598_c | 12 Reduced-ferredoxins + 40 H2O + 40 ATP + N2 ⇌ 12 Oxidized-ferredoxins + 40 ADP + 40 Phosphate + 2 NH3 + 26 H+ + 3 H2 | cytosol | 1.18.6.2 | - | -
rna_rxn: RNA transcription | 0.5 CTP + 0.5 UTP + 2 ATP + 0.5 GTP + H2O → RNA transcription + 2 ADP + 2 Phosphate + PPi | cytosol | - | - | -
rxn12868_c: Biotin synthase | H2O + ATP + 2 NAD + H2S + Dethiobiotin → 2 NADH + PPi + AMP + 3 H+ + BIOT | cytosol | - | - | -
rxn10281_c: myristoyl-UDP-glucosyltransferase (monoglucosyl) | 1,2-Diacyl-sn-glycerol ditetradecanoyl + UDP-glucose ⇌ UDP + Monoglucosyl-1,2 dimyristoylglycerol | cytosol | - | - | -
rxn10272_c: myristoyl-UDP-glucosyltransferase (diglucosyl) | Monoglucosyl-1,2 dimyristoylglycerol + UDP-glucose ⇌ Diglucosyl-1,2 dimyristoylglycerol + UDP | cytosol | - | - | -
rxn30043_c: ornithine carbamoyltransferase | Carbamoylphosphate + 2,5-Diaminopentanoate → Phosphate + H+ + Citrulline | cytosol | 2.1.3.3 | - | -
rxn12854_c: 5',5'''-P-1,P-4-tetraphosphate phosphorylase | ADP + GTP + H+ ⇌ H2O + Phosphate + AppppA | cytosol | - | - | -
rxn18910_c: Sodium Pump | H2O [extracellular] + ATP [cytosol] + 2 K+ [extracellular] + 3 Na+ [extracellular] ⇌ 2 K+ [cytosol] + ADP [cytosol] + Phosphate [cytosol] + H+ [cytosol] + 3 Na+ [cytosol] | several | 3.6.3.9, 7.2.2.l | - | -
rxn28460_c: Protoporphyrinogen oxidase | 3 O2 + 6 H+ + ProtoporphyrinogenIX ⇌ 6 H2O + Protoporphyrin | cytosol | 1.3.3.4 | - | -
rxn13893_c: protoporphyrinogen oxidase anaerobic | ProtoporphyrinogenIX ⇌ 6 H+ + Protoporphyrin | cytosol | - | - | -
rxn10280_c: palmitoyl-UDP-glucosyltransferase (monoglucosyl) | UDP-glucose + 1,2-Diacyl-sn-glycerol dihexadecanoyl ⇌ Monoglucosyl-1,2 dipalmitoylglycerol + UDP | cytosol | - | - | -
rxn10271_c: palmitoyl-UDP-glucosyltransferase (diglucosyl) | UDP-glucose + Monoglucosyl-1,2 dipalmitoylglycerol ⇌ UDP + Diglucosyl-1,2 dipalmitoylglycerol | cytosol | - | - | -
rxn05028_c: (E)-Octaprenyl-Diphosphate:Isopentenyl-Diphosphate Octaprenyltranstransferase | Isopentenyldiphosphate + Farnesylfarnesylgeraniol → Solanesyl diphosphate + PPi + H+ | cytosol | 2.5.1.-, 2.5.1.84, 2.5.1.85 | - | -
rxn38904_c: OPPSYN-RXN | Solanesyl diphosphate + Isopentenyldiphosphate → (2E,6E,10E,14E,18E,22E,26E,30E,34E)-3,7,11,15,19,23,27,31,35,39-decamethyltetraconta-2,6,10,14,18,22,26,30,34,38-decaen-1-yl diphosphate + PPi + H+ | cytosol | 2.5.1.- | - | -
rxn30322_c: undecaprenyl-diphosphate synthase | Isopentenyldiphosphate + (2E,6E,10E,14E,18E,22E,26E,30E,34E)-3,7,11,15,19,23,27,31,35,39-decamethyltetraconta-2,6,10,14,18,22,26,30,34,38-decaen-1-yl diphosphate → PPi + H+ + Bactoprenyl diphosphate | cytosol | - | - | -
rxn09360_c: UDP-N-acetylmuramate:L-alanyl-gamma-D-glutamyl-meso-diaminopimelate-D-alanine ligase | ATP + UDP-MurNAc + L-alanine-D-glutamate-meso-2,6-diaminoheptanedioate-D-alanine ⇌ ADP + Phosphate + H+ + UDP-N-acetylmuramoyl-L-alanyl-D-gamma-glutamyl-meso-2,6-diaminopimelate-D-alanine | cytosol | - | - | -
rxn09359_c: UDP-N-acetylmuramoyl-L-alanyl-D-gamma-glutamyl-meso-2,6-diaminopimelate-D-alanine L,D-carboxypeptidase | UDP-N-acetylmuramoyl-L-alanyl-D-gamma-glutamyl-meso-2,6-diaminopimelate-D-alanine + H2O ⇌ D-Alanine + UDP-N-acetylmuramoyl-L-alanyl-D-gamma-glutamyl-meso-2-6-diaminopimelate | cytosol | - | - | -
rxn09142_c: Phospholipase A1 (phosphatidylglycerol, n-C18:0) (periplasm) | H2O + Phosphatidylglycerol dioctadecanoyl ⇌ H+ + ocdca + 2-Acyl-sn-glycero-3-phosphoglycerol octadecanoyl | cytosol | 3.1.1.32 | - | -
rxn08850_c: Lysophospholipase L2 (2-acylglycerophosphoglycerol, n-C18:0) | 2-Acyl-sn-glycero-3-phosphoglycerol octadecanoyl + H2O ⇌ Glycerophosphoglycerol + H+ + ocdca | cytosol | 3.1.1.5 | - | -
dna_rxn: DNA replication | dATP + 0.5 dCTP + TTP + 0.5 dGTP + 4 ATP + H2O → DNA replication + 4 ADP + 4 Phosphate + PPi | cytosol | - | - | -
rxn31437_c: Nicotinate Nucleotide Pyrophosphate Phosphoribosyltransferase Carboxylating | 3 Quinolinate + H+ + 5 PRPP → 6 PPi + 13 CO + 3 Nicotinate ribonucleotide | cytosol | - | - | -
rxn08133_c: aminopeptidase (pro-gly) | L-Prolinylglycine + H2O → Glycine + 2 H+ + L-Proline | cytosol | 3.4.11.2 | - | -
peptidoglycan_rxn: Peptidoglycan synthesis | Undecaprenyl-diphospho-N-acetylmuramoyl-(N-acetylglucosamine)-L-alanyl-gamma-D-glutamyl-L-lysyl-D-alanyl-D-alanine + Undecaprenyl-diphospho-N-acetylmuramoyl--N-acetylglucosamine-L-ala-D-glu-meso-2-6-diaminopimeloyl-D-ala-D-ala + 4 ATP + H2O → generic peptidoglycan (mass) + Bactoprenyl diphosphate + 0.5 D-Alanine + 4 ADP + 4 Phosphate | cytosol | - | - | -

Genes: pcay:FRD00_28285, mbu:Mbur_1899, dto:TOL2_C38020, cap:CLDAP_13880, bmx:BMS_2753, gak:X907_0578, azt:TSH58p_03810, rpd:RPD_1153, pmob:HG718_01310, rpe:RPE_1761, abq:ABAZ39_06030, gvg:HMPREF0421_21230, gvh:HMPREF9231_0993, scd:Spica_1403, gvg:HMPREF0421_21031, pfla:Pflav_073950, gvg:HMPREF0421_20579, gvg:HMPREF0421_20243, lagg:B0E33_10030, vei:Veis_0353, now:GBF35_11770, gvh:HMPREF9231_0802, dal:Dalk_2742, gvg:HMPREF0421_20492, kst:KSMBR1_2007, gvh:HMPREF9231_1173, gvh:HMPREF9231_0066, cth:Cthe_0605, lpar:FAM21731_01288, aft:BBF96_05200, aur:HMPREF9243_1865, mro:MROS_1678, gva:HMPREF0424_1119, lacy:A4V08_23345, gva:HMPREF0424_1179, gvh:HMPREF9231_0350, gvh:HMPREF9231_0674, gvg:HMPREF0421_21326, nao:Y958_30200